One subsystem of Rectum.out.p_ctg.gfa.seq.fa.len.circular.fa.137 (ParkinsonLab/ChickenGIT_modeling), a genome-scale metabolic model of an organism or community that the file does not name: 7 reactions and 3 genes.

reaction | equation | compartment | EC | gene rule | PMID
alpha-D-Glucose 1-phosphate 1,6-phosphomutase | Glucose-1-phosphate <-> D-glucose-6-phosphate | cytosol | 5.4.2.2, 2.7.5.1 | Rectum_out_p_ctg_gfa_seq_fa_len_circular_406837_408369 | -
D-Ribose 1,5-phosphomutase | Ribose 1-phosphate <-> ribose-5-phosphate | cytosol | 5.4.2.7, 2.7.5.6 | Rectum_out_p_ctg_gfa_seq_fa_len_circular_1094225_1095385 or Rectum_out_p_ctg_gfa_seq_fa_len_circular_406837_408369 | -
alpha-D-Hexose 1-phosphate 1,6-phosphomutase | alpha-D-Hexose 1-phosphate <-> alpha-D-Hexose 6-phosphate | cytosol | 5.4.2.2, 2.7.5.1 | Rectum_out_p_ctg_gfa_seq_fa_len_circular_406837_408369 | -
1,4-alpha-glucan branching enzyme (glycogen -> bglycogen) | branching glycogen -> Glycogen | cytosol | 2.4.1.18 | Rectum_out_p_ctg_gfa_seq_fa_len_circular_1121689_1123539 | -
1,4-alpha-glucan branching enzyme | Amylose <-> Glycogen | cytosol | 2.4.1.18 | Rectum_out_p_ctg_gfa_seq_fa_len_circular_1121689_1123539 | -
alpha-D-glucose 1,6-phosphomutase | Glucose-1-phosphate <-> beta-D-Glucose 6-phosphate | cytosol | 5.4.2.2, 2.7.5.1 | Rectum_out_p_ctg_gfa_seq_fa_len_circular_406837_408369 | -
D-Ribose 1,5-phosphomutase | Ribose 1-phosphate <-> alpha-D-Ribose 5-phosphate | cytosol | 5.4.2.7, 2.7.5.6 | Rectum_out_p_ctg_gfa_seq_fa_len_circular_1094225_1095385 or Rectum_out_p_ctg_gfa_seq_fa_len_circular_406837_408369 | -

Subsystem: glycogen biosynthesis III (from alpha-maltose 1-phosphate)